hydrogen to fumarate electron transfer in an organism or community that the file does not name
Subsystem of MAG4 (Sahak212/metabolic_models), a genome-scale metabolic model of an organism or community that the file does not name. It holds 6 reactions and 3 genes.

1. fumarate reductase (rxn08527_c0), EC 1.3.5.1
   Fumarate + Menaquinol 8 -> Succinate + Menaquinone 8  (cytosol)
   Genes: (contig_2_332101_333807 or contig_4_202055_200385) and contig_3_155249_153459

2. fumarate reductase complex (i.e. FRD, involved in anaerobic respiration, repressed in aerobic respiration) (rxn09272_c0), EC 1.3.5.1
   Succinate + Ubiquinone-8 -> Fumarate + Ubiquinol-8  (cytosol)
   Genes: contig_2_332101_333807 or contig_4_202055_200385

3. fumarate reductase (rxn08528_c0), EC 1.3.5.1
   Fumarate + 2-Demethylmenaquinol 8 -> Succinate + 2-Demethylmenaquinone 8  (cytosol)
   Genes: (contig_2_332101_333807 or contig_4_202055_200385) and contig_3_155249_153459

4. Succinic dehydrogenase (rxn09417_c0), EC 1.3.5.1
   Succinate + Ubiquinone-6 -> Fumarate + Ubiquinol-6  (cytosol)
   Genes: contig_2_332101_333807 or contig_4_202055_200385

5. succinate dehydrogenase (menaquinol 7:0 proton) (rxn13706_c0), EC 1.3.5.1
   Fumarate [cytosol] + mql7 [extracellular space] <-> Succinate [cytosol] + Menaquinone 7 [extracellular space]
   Genes: (contig_2_332101_333807 or contig_4_202055_200385) and contig_3_155249_153459

6. succinate dehydrogenase (methylmenaquinol 7: 0proton) (rxn13707_c0), EC 1.3.5.1
   Fumarate [cytosol] + methymenaquinol 7 [extracellular space] -> Succinate [cytosol] + methylmenaquinone 7 [extracellular space]
   Genes: (contig_2_332101_333807 or contig_4_202055_200385) and contig_3_155249_153459

Genes: contig_2_332101_333807, contig_4_202055_200385, contig_3_155249_153459